SRR9220657.asm1 (Gibbons-Lab/2021_microbiome_course_data): Glycolysis / Gluconeogenesis
Organism: an organism or community that the file does not name
32 reactions and 61 genes.
The model file names no subsystems; reactions are grouped by the subsystem or pathway that their identifiers have in BiGG, VMH, KEGG or MetaCyc, so a group may be only a fragment of its pathway.

reaction | equation | compartment | EC | gene rule | PMID
6-phospho-beta-glucosidase | H2O + Salicin 6-phosphate <-> 2-(Hydroxymethyl)phenol + D-Glucose 6-phosphate | cytosol | 3.2.1.86 | k141_88_84 | -
Glucose-6-phosphate phosphatase | D-Glucose 6-phosphate + H2O -> D-Glucose + Phosphate | cytosol | 3.1.3.58, 3.1.3.9 | k141_121_23 or k141_151_43 or k141_189_21 | -
GalMr_2 | Alpha D-glucose <-> D-Glucose | cytosol | - | - | -
Hexokinase (D-glucose:ATP) | ATP + D-Glucose -> ADP + D-Glucose 6-phosphate + H+ | cytosol | 2.7.1.1, 2.7.1.2 | k141_100_199 or k141_151_124 or k141_75_24 | -
Glucose-6-phosphate isomerase | D-Glucose 6-phosphate <-> D-Fructose 6-phosphate | cytosol | 5.3.1.9 | k141_117_48 or k141_94_21 | -
Fructose 6-phosphate aldolase | D-Fructose 6-phosphate <-> Dihydroxyacetone + Glyceraldehyde 3-phosphate | cytosol | 4.1.2 | k141_116_117 or k141_189_24 | -
Fructose-bisphosphate aldolase | D-Fructose 1,6-bisphosphate <-> Dihydroxyacetone phosphate + Glyceraldehyde 3-phosphate | cytosol | 4.1.2.13 | k141_100_124 or k141_106_156 or k141_106_157 or k141_183_161 or k141_88_58 | -
Triose-phosphate isomerase | Dihydroxyacetone phosphate <-> Glyceraldehyde 3-phosphate | cytosol | 5.3.1.1 | k141_116_86 or k141_88_57 | -
Glyceraldehyde-3-phosphate dehydrogenase | Glyceraldehyde 3-phosphate + NAD+ + Phosphate <-> 3-Phospho-D-glyceroyl phosphate + H+ + NADH | cytosol | 1.2.1.12, 1.2.1.59 | k141_140_108 or k141_183_167 or k141_88_56 | -
Glyceraldehyde-3-phosphate dehydrogenase (NAD(P)+) (phosphorylating) | 3-Phospho-D-glyceroyl phosphate + H+ + NADPH -> Glyceraldehyde 3-phosphate + NADP+ + Phosphate | cytosol | 1.2.1.13, 1.2.1.59 | k141_140_108 or k141_88_56 | -
GD3P2 | Glyceraldehyde 3-phosphate + H2O + NADP+ -> 3-Phospho-D-glycerate + 2 H+ + NADPH | cytosol | - | k141_10_54 | -
Phosphoglycerate kinase | 3-Phospho-D-glycerate + ATP <-> 3-Phospho-D-glyceroyl phosphate + ADP | cytosol | 2.7.2.3 | k141_88_57 | -
Phosphoglycerate mutase | D-Glycerate 2-phosphate <-> 3-Phospho-D-glycerate | cytosol | 5.4.2.1, 5.4.2.11, 5.4.2.12 | k141_117_161 or k141_30_51 or k141_92_42 | -
Glucose 6 phosphate isomerase | Beta D glucose 6 phosphate <-> D-Fructose 6-phosphate | cytosol | 5.3.1.9 | k141_94_21 | -
Phosphofructokinase | ATP + D-Fructose 6-phosphate -> ADP + D-Fructose 1,6-bisphosphate + H+ | cytosol | 2.7.1.11 | k141_116_83 or k141_183_112 or (k141_116_83 and k141_183_112) | -
Fructose-bisphosphatase | D-Fructose 1,6-bisphosphate + H2O -> D-Fructose 6-phosphate + Phosphate | cytosol | 3.1.3.11 | k141_0_85 or k141_116_92 or k141_27_12 or k141_27_25 or k141_88_48 or k141_89_33 | -
Glucose-6-phosphateisomerase,glycosome | Alpha-D-glucose 6 phosphate <-> D-Fructose 6-phosphate | cytosol | - | k141_94_21 | -
Alcohol dehydrogenase (ethanol, NADP) | Ethanol + NADP+ <-> Acetaldehyde + H+ + NADPH | cytosol | 1.1.1.1, 1.1.1.184, 1.1.1.2, 1.1.1.21, 1.1.1.71 | k141_0_97 or k141_100_7 or k141_15_16 or k141_56_160 | -
Enolase | D-Glycerate 2-phosphate <-> H2O + Phosphoenolpyruvate | cytosol | 4.2.1.11 | k141_88_217 | -
Pyruvate kinase | ADP + H+ + Phosphoenolpyruvate -> ATP + Pyruvate | cytosol | 2.7.1.40 | k141_108_1 or k141_183_247 or k141_183_65 | -
L-lactate dehydrogenase | L-Lactate + NAD+ <-> H+ + NADH + Pyruvate | cytosol | 1.1.1.27 | k141_100_213 or k141_122_60 | -
Pyruvate dehydrogenase | CoA + NAD+ + Pyruvate -> Acetyl-CoA + CO2 + NADH | cytosol | 1.2.1.51, 1.2.4.1, 1.8.1.4, 2.3.1.12 | k141_117_279 or (k141_117_277 and k141_42_26) or (k141_117_278 and k141_117_279) or (k141_117_278 and k141_56_184) or (k141_117_277 and k141_117_278 and k141_117_279) or (k141_117_277 and k141_42_26 and k141_56_184) | -
Pyruvate-ferredoxin oxidoreductase | CoA + 2 Oxidized ferredoxin + Pyruvate -> Acetyl-CoA + CO2 + 2 Reduced ferredoxin + H+ | cytosol | 1.2.7.1, 1.2.7.11 | k141_140_87 | -
Phosphoenolpyruvate synthase | ATP + H2O + Pyruvate -> AMP + 2 H+ + Phosphoenolpyruvate + Phosphate | cytosol | 2.7.9.2 | k141_183_92 | -
Glucose-1-phosphatase | D-Glucose 1-phosphate + H2O -> D-Glucose + Phosphate | cytosol | 3.1.3.10 | k141_116_14 or k141_151_43 or k141_89_33 | -
Glucose-1-phosphatase | D-Glucose 1-phosphate + H2O -> D-Glucose + Phosphate | periplasm | 3.1.3.10 | k141_127_74 or k141_56_111 | -
Glycine-cleavage complex | Dihydrolipolprotein H2S2X + NAD+ -> H+ + Lipoylprotein S2X + NADH | cytosol | 1.8.1.4 | k141_117_279 or k141_56_184 or (k141_116_132 and k141_117_279) or (k141_117_279 and k141_88_82 and k141_88_83) | -
Glucose-1-phosphate adenylyltransferase | ATP + D-Glucose 1-phosphate + H+ -> ADPglucose + Diphosphate | cytosol | 2.7.7.27 | k141_43_121 or k141_59_1 | -
Glucokinase/hexokinase (glc-A) | ATP + Alpha D-glucose -> ADP + Alpha-D-glucose 6 phosphate + H+ | cytosol | - | k141_75_24 | -
Phosphoenolpyruvate carboxykinase (GTP) | GTP + Oxaloacetate -> CO2 + GDP + Phosphoenolpyruvate | cytosol | 4.1.1.32 | k141_43_154 | -
1,4-alpha-glucan branching enzyme (glycogen -> bglycogen) | Glycogen C6H10O5 -> Branching glycogen | cytosol | 2.4.1.18 | k141_43_119 | -
Glycogen debranching enzyme (bglycogen -> glycogen) | Branching glycogen -> Glycogen C6H10O5 | cytosol | 2.4.1.18 | k141_43_120 | -